AGORA2 Bacillus cereus Rock1 15: NAD metabolism
Organism: Bacillus cereus Rock1 15
18 reactions and 29 genes.

1. L-aspartate oxidase (ASPO1), EC 1.4.3.16
   L-aspartate + H2O + O2 -> Hydrogen peroxide + Ammonium + Oxaloacetate  (cytosol)
   Genes: WP_001138530.1 or BCERE0018_RS21200

2. L-aspartate oxidase (ASPO5), EC 1.4.3.16
   L-aspartate + Fumarate -> H+ + Iminoaspartate + Succinate  (cytosol)

3. quinolinate synthase (QULNS), EC 4.1.99.-
   Dihydroxyacetone phosphate + Iminoaspartate -> 2 H2O + phosphate + quinolinate(2-)  (cytosol)
   Genes: 526982.3.5628.peg

4. Nicotinate-Nucleotide Diphosphorylase (Carboxylating) (NNDPR), EC 2.4.2.19
   2 H+ + 5-Phospho-alpha-D-ribose 1-diphosphate + quinolinate(2-) -> CO2 + Nicotinate D-ribonucleotide + Diphosphate  (cytosol)
   Genes: 526982.3.5629.peg

5. Nicotinate-Nucleotide Adenylyltransferase (NNATr), EC 2.7.7.1, 2.7.7.18
   ATP + H+ + Nicotinate D-ribonucleotide -> Deamino-NAD+ + Diphosphate  (cytosol)
   Genes: 526982.3.5533.peg

6. NAD synthase (nh3) (NADS1), EC 6.3.1.5, 6.3.5.1
   ATP + Deamino-NAD+ + Ammonium -> AMP + H+ + NAD+ + Diphosphate  (cytosol)
   Genes: 526982.3.3103.peg

7. Nicotinate-nucleotide dimethylbenzimidazole phosphoribosyltransferase (NNDMBRT), EC 2.4.2.21
   5,6-Dimethylbenzimidazole + Nicotinate D-ribonucleotide -> N1-(5-Phospho-alpha-D-ribosyl)-5,6-dimethylbenzimidazole + H+ + Nicotinate  (cytosol)

8. NAPRTase (NAPRT), EC 2.4.2.11
   H+ + Nicotinate + 5-Phospho-alpha-D-ribose 1-diphosphate -> Nicotinate D-ribonucleotide + Diphosphate  (cytosol)
   Genes: WP_000658370.1 or WP_000150182.1 or BCERE0018_RS02760 or BCERE0018_RS22455

9. Nicotinate D-Ribonucleotide Phosphohydrolase (NT5C), EC 3.1.3.-, 3.1.3.5
   H2O + Nicotinate D-ribonucleotide -> Nicotinate D-ribonucleoside + phosphate  (cytosol)
   Genes: BCERE0018_RS14530 or BCERE0018_RS19535

10. nucleotide phosphatase (NP1_r), EC 2.4.2.1
   H+ + Nicotinate + alpha-D-Ribose 1-phosphate <-> Nicotinate D-ribonucleoside + phosphate  (cytosol)
   Genes: (BCERE0018_RS06820 or BCERE0018_RS19465 or BCERE0018_RS23885) or (WP_001078446.1 or WP_000110703.1)

11. Nicotinamide-D-Ribonucleotide Amidohydrolase (r0527), EC 3.5.1.42
   H2O + NMN <-> Ammonium + Nicotinate D-ribonucleotide  (cytosol)
   Genes: WP_000844655.1 or BCERE0018_RS12695 or BCERE0018_RS14140 or WP_000346251.1 or BCERE0018_RS15240 or WP_000768743.1

12. L-aspartate oxidase (ASPO6), EC 1.4.3.16
   L-aspartate + O2 -> Hydrogen peroxide + H+ + Iminoaspartate  (cytosol)
   Genes: 526982.3.5630.peg

13. NAD Kinase (NADK), EC 2.7.1.23
   ATP + NAD+ -> ADP + H+ + NADP+  (cytosol)
   Genes: BCERE0018_RS05540

14. NAD kinase (dTTP) (NADK2), EC 2.7.1.23
   dTTP + NAD+ -> dTDP + H+ + NADP+  (cytosol)
   Genes: BCERE0018_RS05540

15. nicotinamide-nucleotide adenylyltransferase (NMNAT), EC 2.7.7.1, 2.7.7.18
   ATP + H+ + NMN -> NAD+ + Diphosphate  (cytosol)
   Genes: BCERE0018_RS20385 or BCERE0018_RS20715

16. NMN phosphatase (NMNPH), EC 3.1.3.2
   ADP + H+ + NMN -> ATP + N-Ribosylnicotinamide  (cytosol)
   Genes: BCERE0018_RS18035

17. Purine-Nucleoside Phosphorylase (PNP), EC 2.4.2.-, 2.4.2.1
   phosphate + N-Ribosylnicotinamide <-> H+ + Nicotinamide + alpha-D-Ribose 1-phosphate  (cytosol)
   Genes: (BCERE0018_RS23885 or BCERE0018_RS19465 or BCERE0018_RS06820) or BCERE0018_RS19465 or (WP_001078446.1 or WP_000110703.1)

18. nicotinamidase (NNAM), EC 3.5.1.19
   H2O + Nicotinamide -> Nicotinate + Ammonium  (cytosol)
   Genes: BCERE0018_RS10185